Reduced_model_CF_ZeLa_P8_Bio147 (LewisLabUCSD/iCHO3K): GLYOXYLATE AND DICARBOXYLATE METABOLISM
Organism: an organism or community that the file does not name
5 reactions and 7 genes.

1. glyoxylate oxidase (GLXO1)
   h2o + nicotinamide adenine dinucleotide + glyoxylate -> 2 proton + nicotinamide adenine dinucleotide - reduced + oxalate  (cytosol)
   Genes: Ldha or Ldhb or Uevld or LOC100751672

2. hydroxypyruvate reductase (NADH) (HPYRR2x)
   proton + nicotinamide adenine dinucleotide - reduced + hydroxypyruvate -> nicotinamide adenine dinucleotide + (s)-glycerate  (cytosol)
   Genes: Grhpr or Ldhb or Ldha or LOC100770821

3. hydroxypyruvate reductase (NADH) (HPYRRx), EC 1.1.1.26, 1.1.1.29, 1.1.1.81
   proton + nicotinamide adenine dinucleotide - reduced + hydroxypyruvate -> nicotinamide adenine dinucleotide + d-glycerate  (cytosol)
   Genes: Grhpr or Ldhb or Ldha or LOC100770821

4. glycerate kinase (GLYCK2), EC 2.7.1.165, 2.7.1.31
   atp c10h12n5o13p3 + d-glycerate -> proton + adp c10h12n5o10p2 + d-glycerate 2-phosphate  (cytosol)
   Genes: Glyctk

5. Hydroxypyruvate reductase (NADPH) (HPYRRy), EC 1.1.1, 1.1.1.79, 1.1.1.81
   proton + nicotinamide adenine dinucleotide phosphate - reduced + hydroxypyruvate -> nicotinamide adenine dinucleotide phosphate + d-glycerate  (cytosol)
   Genes: Grhpr